HOT1A3_2OrMore_nogap_model_SEED_model (wosnat/HOT1A3-model): Pyruvate metabolism
Organism: an organism or community that the file does not name
12 reactions and 16 genes.
The model file names no subsystems; reactions are grouped by the subsystem or pathway that their identifiers have in BiGG, VMH, KEGG or MetaCyc, so a group may be only a fragment of its pathway.

reaction | equation | compartment | EC | gene rule | PMID
phosphate oxaloacetate carboxy lyase adding phosphatephosphoenolpyruvate forming | Phosphate + Oxaloacetate + H+ ⇌ H2O + CO2 + Phosphoenolpyruvate | cytosol_0 | 4.1.1.31 | ACZ81_RS16725 | -
NTP:pyruvate O2-phosphotransferase | Pyruvate + NTP ⇌ Phosphoenolpyruvate + H+ + NDP | cytosol_0 | 2.7.1.40 | ACZ81_RS11765 | -
oxaloacetate carboxy lyase pyruvate forming | Oxaloacetate + H+ → CO2 + Pyruvate | cytosol_0 | 1.1.1.38, 1.1.1.40, 4.1.1.112 | ACZ81_RS17700 | -
ATP:pyruvate,water phosphotransferase | H2O + ATP + Pyruvate → Phosphate + AMP + Phosphoenolpyruvate + 3 H+ | cytosol_0 | 2.7.9.2 | ACZ81_RS09130 | -
Lactate NAD plus oxidoreductase | NAD + D-Lactate ⇌ NADH + Pyruvate + H+ | cytosol_0 | 1.1.1.28 | ACZ81_RS12895 or ACZ81_RS09935 or ACZ81_RS16060 | -
ATP acetate adenylyltransferase | ATP + Acetate → PPi + Acetyl adenylate | cytosol_0 | 6.2.1.1 | ACZ81_RS16850 | -
acetyl adenylate CoA acetyltransferase | CoA + Acetyl adenylate ⇌ AMP + Acetyl-CoA + H+ | cytosol_0 | 6.2.1.1 | ACZ81_RS16850 | -
acetyl CoA glyoxylate C acetyltransferase thioester hydrolysing carboxymethyl forming | H2O + Acetyl-CoA + Glyoxalate → CoA + H+ + L-Malate | cytosol_0 | 2.3.3.9, 4.1.3.2 | ACZ81_RS13695 | -
S malate NAD plus oxidoreductase decarboxylating | NAD + L-Malate → NADH + CO2 + Pyruvate | cytosol_0 | 1.1.1.38, 1.1.1.39 | ACZ81_RS01995 | -
(S)-Malate:NADP+ oxidoreductase(oxaloacetate-decarboxylating) | NADP + L-Malate → NADPH + CO2 + Pyruvate | cytosol_0 | 1.1.1.40 | ACZ81_RS17700 | -
S Lactoylglutathione hydrolase | H2O + (R)-S-Lactoylglutathione → GSH + H+ + D-Lactate | cytosol_0 | 3.1.2.6 | ACZ81_RS04355 or ACZ81_RS16505 or ACZ81_RS12140 or ACZ81_RS10320 | -
S Lactoylglutathione methylglyoxal lyase isomerizing | (R)-S-Lactoylglutathione ⇌ GSH + 2-Oxopropanal | cytosol_0 | 4.4.1.5 | ACZ81_RS05945 or ACZ81_RS14165 | -